Model Exported from COBRA Toolbox (emilpaulitz/PCM): starch synthesis
Organism: an organism or community that the file does not name
5 reactions and 15 genes.

reaction | equation | compartment | EC | gene rule | PMID
PGM_h: Phosphoglucomutase | beta-D-glucose 6-phosphate ⇌ Glucose 1-phosphate | chloroplast | 5.4.2.2 | LOC112286951 or LOC112292642 | -
AGPase_h: G1P adenylyltransferase | Adenosine 5-triphosphate + H+, proton + Glucose 1-phosphate → Diphosphate, Pyrophosphate + ADP-Glucose | chloroplast | 2.7.7.27 | (At1g05610 and At1g27680) or (At1g05610 and At2g21590) or (At1g05610 and At4g39210) or (At1g05610 and At5g19220) or (At1g27680 and (lcl_NC_037254.1_prot_XP_024367188.1_2614 or lcl_NC_037259.1_prot_XP_024381211.1_1465 or lcl_NC_037263.1_prot_XP_024389300.1_591)) or (At2g21590 and (lcl_NC_037254.1_prot_XP_024367188.1_2614 or lcl_NC_037259.1_prot_XP_024381211.1_1465 or lcl_NC_037263.1_prot_XP_024389300.1_591)) or (At4g39210 and (lcl_NC_037254.1_prot_XP_024367188.1_2614 or lcl_NC_037259.1_prot_XP_024381211.1_1465 or lcl_NC_037263.1_prot_XP_024389300.1_591)) or (At5g19220 and (lcl_NC_037254.1_prot_XP_024367188.1_2614 or lcl_NC_037259.1_prot_XP_024381211.1_1465 or lcl_NC_037263.1_prot_XP_024389300.1_591)) | -
StS_h1: starch synthase | H2O, water + ADP-Glucose → Adenosine 5-diphosphate + H+, proton + Starch, X+1 glucose units | chloroplast | 2.4.1.21 | LOC112274762 or LOC112281308 or LOC112289745 or LOC112289865 or LOC112295463 | -
StS_h2: starch synthase | ADP-Glucose + Starch, X+1 glucose units → Adenosine 5-diphosphate + H+, proton + Starch, X+2 glucose units | chloroplast | 2.4.1.21 | LOC112274762 or LOC112281308 or LOC112289745 or LOC112289865 or LOC112295463 | -
StS_h3: starch synthase | ADP-Glucose + Starch, X+2 glucose units → Adenosine 5-diphosphate + H+, proton + Starch, X+3 glucose units | chloroplast | 2.4.1.21 | LOC112274762 or LOC112281308 or LOC112289745 or LOC112289865 or LOC112295463 | -

Genes: LOC112286951, LOC112292642, At1g05610, At1g27680, At2g21590, At4g39210, At5g19220, lcl_NC_037254.1_prot_XP_024367188.1_2614, lcl_NC_037259.1_prot_XP_024381211.1_1465, lcl_NC_037263.1_prot_XP_024389300.1_591, LOC112274762, LOC112281308, LOC112289745, LOC112289865, LOC112295463